Pathway: One carbon pool by folate - Leptospira borgpetersenii JB197
KEGG pathway lbj00670
Organism: Leptospira borgpetersenii JB197 (Prokaryotes > Bacteria > Spirochaetota > Leptospira)
The steps and any description are KEGG's general ones. This genome's genes are matched to them by orthology.
Class: Metabolism > Metabolism of cofactors and vitamins

C1-unit interconversion, prokaryotes (module M00140, partly present)
(1) Tetrahydrofolate <=> 5,10-Methylenetetrahydrofolate. 5,10-Methylenetetrahydrofolate + Glycine + H2O <=> Tetrahydrofolate + L-Serine (R00945, EC 2.1.2.1). Catalysed by glycine hydroxymethyltransferase: glyA (LBJ_2130).
(2) 5,10-Methylenetetrahydrofolate <=> 5,10-Methenyltetrahydrofolate. 5,10-Methylenetetrahydrofolate + NADP+ <=> 5,10-Methenyltetrahydrofolate + NADPH (R01220, EC 1.5.1.5). Catalysed by methylenetetrahydrofolate dehydrogenase (NADP+) / methenyltetrahydrofolate cyclohydrolase: folD (LBJ_1651).
(3) 5,10-Methenyltetrahydrofolate <=> 10-Formyltetrahydrofolate. 5,10-Methenyltetrahydrofolate + H2O <=> 10-Formyltetrahydrofolate + H+ (R01655, EC 3.5.4.9). Catalysed by methylenetetrahydrofolate dehydrogenase (NADP+) / methenyltetrahydrofolate cyclohydrolase: folD.
(4) 10-Formyltetrahydrofolate <=> Tetrahydrofolate. Reaction R00943. No gene is listed for this step.

Methionine degradation (module M00035, partly present)
(1) L-Methionine => S-Adenosyl-L-methionine. Orthophosphate + Diphosphate + S-Adenosyl-L-methionine <=> ATP + L-Methionine + H2O (R00177, EC 2.5.1.6). Catalysed by S-adenosylmethionine synthetase: metK (LBJ_1645).
(2) S-Adenosyl-L-methionine => S-Adenosyl-L-homocysteine. Reaction R04858. No gene is listed for this step.
(3) S-Adenosyl-L-homocysteine => L-Homocysteine. S-Adenosyl-L-homocysteine + H2O <=> Adenosine + L-Homocysteine (R00192, EC 3.13.2.1). Catalysed by adenosylhomocysteinase: sahH (LBJ_4089).
(4) L-Serine + L-Homocysteine => L-Cystathionine. Reaction R01290. No gene is listed for this step.

Further reactions
  5-Methyltetrahydrofolate <=> Tetrahydrofolate. 5-Methyltetrahydrofolate + L-Homocysteine <=> Tetrahydrofolate + L-Methionine (R00946, EC 2.1.1.13). Catalysed by 5-methyltetrahydrofolate--homocysteine methyltransferase: metH (LBJ_4091).
  Tetrahydrofolate <=> 5,10-Methylenetetrahydrofolate. [Protein]-S8-aminomethyldihydrolipoyllysine + Tetrahydrofolate <=> Dihydrolipoylprotein + 5,10-Methylenetetrahydrofolate + Ammonia (R04125, EC 2.1.2.10). Catalysed by glycine cleavage system T protein (aminomethyltransferase): gcvT (LBJ_2730).
  5,10-Methylenetetrahydrofolate => 5-Methyltetrahydrofolate. 5-Methyltetrahydrofolate + NAD+ <=> 5,10-Methylenetetrahydrofolate + NADH + H+ (R07168, EC 1.5.1.54). Catalysed by methylenetetrahydrofolate reductase (NADH): metF (LBJ_4004).
  5,10-Methenyltetrahydrofolate => Folinic acid. Folinic acid <=> 5,10-Methenyltetrahydrofolate + H2O (R02300, EC 2.1.2.10). Catalysed by glycine cleavage system T protein (aminomethyltransferase): gcvT.
  Folinic acid => 5,10-Methenyltetrahydrofolate. ATP + Folinic acid + H+ <=> ADP + Orthophosphate + 5,10-Methenyltetrahydrofolate (R02301, EC 6.3.3.2). Catalysed by 5-formyltetrahydrofolate cyclo-ligase: LBJ_0925.
  5,10-Methenyltetrahydrofolate => Tetrahydrofolate. 5'-Phosphoribosylglycinamide + 5,10-Methenyltetrahydrofolate + H2O <=> 5'-Phosphoribosyl-N-formylglycinamide + Tetrahydrofolate (R04326, EC 2.1.2.2). Catalysed by phosphoribosylglycinamide formyltransferase 1: purN (LBJ_1330).
  10-Formyltetrahydrofolate <=> Tetrahydrofolate. 10-Formyltetrahydrofolate + 5'-Phosphoribosylglycinamide <=> Tetrahydrofolate + 5'-Phosphoribosyl-N-formylglycinamide (R04325, EC 2.1.2.2). Catalysed by phosphoribosylglycinamide formyltransferase 1: purN.
  10-Formyltetrahydrofolate <=> Tetrahydrofolate. 10-Formyltetrahydrofolate + 1-(5'-Phosphoribosyl)-5-amino-4-imidazolecarboxamide <=> Tetrahydrofolate + 1-(5'-Phosphoribosyl)-5-formamido-4-imidazolecarboxamide (R04560, EC 2.1.2.3). Catalysed by phosphoribosylaminoimidazolecarboxamide formyltransferase / IMP cyclohydrolase: purH (LBJ_1329).

Other genes on the map
  gcvP (LBJ_2732): Glycine dehydrogenase (decarboxylating), protein P [K00281; EC 1.4.4.2]
  lpdA-2 (LBJ_2037): Dihydrolipoamide dehydrogenase [K00382; EC 1.8.1.4]
  lpdA-1 (LBJ_2124): Dihydrolipoamide dehydrogenase [K00382; EC 1.8.1.4]
  gcvH (LBJ_2731): Glycine dehydrogenase (decarboxylating), protein H [K02437]

Modules complete in this genome
  Glycine cleavage system (M00621)
